Pyrimidine metabolism in an organism or community that the file does not name
Subsystem of Model Exported from COBRA Toolbox (emilpaulitz/PCM), a genome-scale metabolic model of an organism or community that the file does not name. It holds 49 reactions and 20 genes.

- Adenosine 5-triphosphate + Uridine diphosphate → Adenosine 5-diphosphate + Uridine triphosphate in the chloroplast. ATP:UDP phosphotransferase (EC 2.7.4.6), encoded by ATZin9_5G61400.
- Adenosine 5-diphosphate + Uridine diphosphate → Adenosine 5-triphosphate + Uridine 5-phosphate in the chloroplast. ATP:UMP phosphotransferase (reversible), encoded by ATZin9_3G27950.
- Adenosine 5-triphosphate + Uridine 5-phosphate → Adenosine 5-diphosphate + Uridine diphosphate in the chloroplast. ATP:UMP phosphotransferase, encoded by ATZin9_3G27950.
- Adenosine 5-diphosphate + CDP → Adenosine 5-triphosphate + Cytidine 5-monophosphate in the chloroplast. ATP:CMP phosphotransferase (reversible), no gene assigned. Imported from aragem model, gpr from Uniprot
- Adenosine 5-triphosphate + Cytidine 5-monophosphate → Adenosine 5-diphosphate + CDP in the chloroplast. ATP:CMP phosphotransferase, no gene assigned. Imported from aragem model, gpr from Uniprot
- Adenosine 5-diphosphate + dTTP → Adenosine 5-triphosphate + H+, proton + dTDP in the chloroplast. ATP:dTDP phosphotransferase (reversible), encoded by ATZin9_5G61400.
- Adenosine 5-triphosphate + CDP → Adenosine 5-diphosphate + Cytidine triphosphate in the chloroplast. ATP:CDP phosphotransferase (EC 2.7.4.6), encoded by ATZin9_5G61400.
- Adenosine 5-diphosphate + dCTP → Adenosine 5-triphosphate + H+, proton + dCDP in the chloroplast. ATP:dCDP phosphotransferase (reversible), encoded by ATZin9_5G61400.
- Adenosine 5-triphosphate + H+, proton + dTDP → Adenosine 5-diphosphate + dTTP in the chloroplast. ATP:dTDP phosphotransferase, encoded by ATZin9_5G61400.
- Adenosine 5-diphosphate + dUTP → Adenosine 5-triphosphate + dUDP in the chloroplast. ATP:dUDP phosphotransferase (reversible), encoded by ATZin9_5G61400.
- Adenosine 5-triphosphate + H+, proton + dCDP → Adenosine 5-diphosphate + dCTP in the chloroplast. ATP:dCDP phosphotransferase, encoded by ATZin9_5G61400.
- H2O, water + dCTP → 3 H+, proton + dUTP + Ammonia in the chloroplast. dCTP aminohydrolase, no gene assigned. Evidence and GPR from Uniprot or BRENDA
- H2O, water + H+, proton + 3-Ureidopropionate → beta-Alanine + CO2, carbon dioxide + Ammonia in the chloroplast. 3-ureidopropanoate amidohydrolase, no gene assigned. Evidence and GPR from Uniprot or BRENDA
- Nicotinamide adenine dinucleotide phosphate - reduced + H+, proton + Uracil → Nicotinamide adenine dinucleotide phosphate + 5,6-Dihydrouracil in the chloroplast. 5,6-Dihydrouracil:NADP+ oxidoreductase (reversible), encoded by ATZin9_3G27060.
- Nicotinamide adenine dinucleotide phosphate + 5,6-Dihydrouracil → Nicotinamide adenine dinucleotide phosphate - reduced + H+, proton + Uracil in the chloroplast. 5,6-Dihydrouracil:NADP+ oxidoreductase, encoded by ATZin9_3G27060.
- 2 H+, proton + D-Ribose 5-phosphate + Uracil → H2O, water + Pseudouridine 5'-phosphate in the chloroplast. uracil hydro-lyase (adding D-ribose 5-phosphate;pseudouridine-5'-phosphate-forming), no gene assigned. Evidence and GPR from Uniprot or BRENDA
- H2O, water + Pseudouridine 5'-phosphate → 2 H+, proton + D-Ribose 5-phosphate + Uracil in the chloroplast. uracil hydro-lyase (adding D-ribose 5-phosphate;pseudouridine-5'-phosphate-forming) (reversible), no gene assigned. Evidence and GPR from Uniprot or BRENDA
- Nicotinamide adenine dinucleotide phosphate - reduced + H+, proton + Thymine → Nicotinamide adenine dinucleotide phosphate + (R)-5,6-Dihydrothymine in the chloroplast. 5,6-Dihydrothymine:NADP+ oxidoreductase (reversible), encoded by ATZin9_3G27060.
- Nicotinamide adenine dinucleotide phosphate + (R)-5,6-Dihydrothymine → Nicotinamide adenine dinucleotide phosphate - reduced + H+, proton + Thymine in the chloroplast. 5,6-Dihydrothymine:NADP+ oxidoreductase, encoded by ATZin9_3G27060.
- H2O, water + H+, proton + dCMP → dUMP + Ammonia in the chloroplast. dCMP aminohydrolase, no gene assigned. Evidence and GPR from Uniprot or BRENDA
- 2 H+, proton + Orotate + 5-Phosphoribosyl 1-pyrophosphate → Diphosphate, Pyrophosphate + Orotidine 5'-phosphate in the chloroplast. orotidine-5'-phosphate:diphosphate phospho-alpha-D-ribosyl-transferase (reversible), no gene assigned. Evidence and GPR from Uniprot or BRENDA
- Diphosphate, Pyrophosphate + Uridine 5-phosphate → 5-Phosphoribosyl 1-pyrophosphate + Uracil in the chloroplast. UMP:diphosphate phospho-alpha-D-ribosyltransferase, encoded by ATZin9_3G49210.
- 5-Phosphoribosyl 1-pyrophosphate + Uracil → Diphosphate, Pyrophosphate + Uridine 5-phosphate in the chloroplast. UMP:diphosphate phospho-alpha-D-ribosyltransferase (reversible), encoded by ATZin9_3G49210.
- Diphosphate, Pyrophosphate + Orotidine 5'-phosphate → 2 H+, proton + Orotate + 5-Phosphoribosyl 1-pyrophosphate in the chloroplast. orotidine-5'-phosphate:diphosphate phospho-alpha-D-ribosyl-transferase, no gene assigned. Evidence and GPR from Uniprot or BRENDA
- H2O, water + H+, proton + Cytidine → Uridine + Ammonia in the chloroplast. cytidine aminohydrolase, no gene assigned. Evidence and GPR from Uniprot or BRENDA
- H2O, water + H+, proton + dUTP → Diphosphate, Pyrophosphate + dUMP in the chloroplast. dUTP nucleotidohydrolase, no gene assigned. Evidence and GPR from Uniprot or BRENDA
- H2O, water + H+, proton + Deoxycytidine → Deoxyuridine + Ammonia in the chloroplast. deoxycytidine aminohydrolase, no gene assigned. Evidence and GPR from Uniprot or BRENDA
- Adenosine 5-triphosphate + H+, proton + Pseudouridine → Adenosine 5-diphosphate + Pseudouridine 5'-phosphate in the chloroplast. ATP:pseudouridine 5'-phosphotransferase, no gene assigned. Evidence and GPR from Uniprot or BRENDA
- Formate + Uridine triphosphate + H+, proton → H2O, water + dUTP + CO2, carbon dioxide in the chloroplast. UTP:formate 2'-oxidoreductase, no gene assigned. Evidence and GPR from Uniprot or BRENDA
- H2O, water + 5,6-Dihydrouracil → 3-Ureidopropionate in the chloroplast. 5,6-dihydrouracil amidohydrolase, no gene assigned. Evidence and GPR from Uniprot or BRENDA
- 3-Ureidopropionate → H2O, water + 5,6-Dihydrouracil in the chloroplast. 5,6-dihydrouracil amidohydrolase (reversible), no gene assigned. Evidence and GPR from Uniprot or BRENDA
- H2O, water + dUTP → Orthophosphate + H+, proton + dUDP in the chloroplast. dUTP nucleotidohydrolase, encoded by ATZin9_CG10270. Evidence and GPR from Uniprot or BRENDA
- Adenosine 5-triphosphate + dUDP → Adenosine 5-diphosphate + dUTP in the chloroplast. ATP:dUDP phosphotransferase, encoded by ATZin9_5G61400.
- H2O, water + dUTP → Orthophosphate + H+, proton + dUDP in the chloroplast. dUTP nucleotidohydrolase, encoded by ATZin9_1G70650. Evidence and GPR from Uniprot or BRENDA
- H2O, water + dUTP → Orthophosphate + H+, proton + dUDP in the chloroplast. dUTP nucleotidohydrolase, encoded by ATZin9_2G31590. Evidence and GPR from Uniprot or BRENDA
- H2O, water + dUTP → Orthophosphate + H+, proton + dUDP in the chloroplast. dUTP nucleotidohydrolase, encoded by ATZin9_3G44390. Evidence and GPR from Uniprot or BRENDA
- H2O, water + dUTP → Orthophosphate + H+, proton + dUDP in the chloroplast. dUTP nucleotidohydrolase, encoded by ATZin9_4G26400. Evidence and GPR from Uniprot or BRENDA
- H2O, water + dUTP → Orthophosphate + H+, proton + dUDP in the chloroplast. dUTP nucleotidohydrolase, encoded by ATZin9_5G23180. Evidence and GPR from Uniprot or BRENDA
- H2O, water + dUTP → Orthophosphate + H+, proton + dUDP in the chloroplast. dUTP nucleotidohydrolase, encoded by ATZin9_5G44690. Evidence and GPR from Uniprot or BRENDA
- H2O, water + dUTP → Orthophosphate + H+, proton + dUDP in the chloroplast. dUTP nucleotidohydrolase, encoded by ATZin9_5G49400. Evidence and GPR from Uniprot or BRENDA
- H2O, water + dUTP → Orthophosphate + H+, proton + dUDP in the chloroplast. dUTP nucleotidohydrolase, encoded by ATZin9_CG10490. Evidence and GPR from Uniprot or BRENDA
- H2O, water + dUTP → Orthophosphate + H+, proton + dUDP in the chloroplast. dUTP nucleotidohydrolase, encoded by ATZin9_CG10610. Evidence and GPR from Uniprot or BRENDA
- H2O, water + dUTP → Orthophosphate + H+, proton + dUDP in the chloroplast. dUTP nucleotidohydrolase, encoded by ATZin9_CG10670. Evidence and GPR from Uniprot or BRENDA
- H2O, water + dUTP → Orthophosphate + H+, proton + dUDP in the chloroplast. dUTP nucleotidohydrolase, encoded by ATZin9_CG10740. Evidence and GPR from Uniprot or BRENDA
- H2O, water + dUTP → Orthophosphate + H+, proton + dUDP in the chloroplast. dUTP nucleotidohydrolase, encoded by ATZin9_1G17360. Evidence and GPR from Uniprot or BRENDA
- H2O, water + dUTP → Orthophosphate + H+, proton + dUDP in the chloroplast. dUTP nucleotidohydrolase, encoded by ATZin9_1G38410. Evidence and GPR from Uniprot or BRENDA
- H2O, water + dUTP → Orthophosphate + H+, proton + dUDP in the chloroplast. dUTP nucleotidohydrolase, encoded by ATZin9_1G45620. Evidence and GPR from Uniprot or BRENDA
- H2O, water + dUTP → Orthophosphate + H+, proton + dUDP in the chloroplast. dUTP nucleotidohydrolase, encoded by ATZin9_1G57790. Evidence and GPR from Uniprot or BRENDA
- Orotidine 5'-phosphate → 2 H+, proton + Uridine 5-phosphate + CO2, carbon dioxide in the chloroplast. orotidine-5'-phosphate carboxy-lyase (UMP-forming), no gene assigned. Evidence and GPR from Uniprot or BRENDA